Metabolism of xenobiotics by cytochrome P450 in Bacteroides oleiciplenus (metagenomic species pangenome msp_1578c)
Subsystem of Gut microbiome atlas model msp_1578c, a genome-scale metabolic model of Bacteroides oleiciplenus (metagenomic species pangenome msp_1578c). It holds 20 reactions.
The model file names no subsystems; reactions are grouped by the subsystem or pathway that their identifiers have in BiGG, VMH, KEGG or MetaCyc, so a group may be only a fragment of its pathway.

1. 1,2-Dihydronaphthalene-1,2-diol dehydrogenase (rxn04822), EC 1.3.1.20
   NADP + 1,2-Dihydronaphthalene-1,2-diol → NADPH + H+ + 1,2-Naphthalenediol  (cytosol)

2. 2,2-Dichloroacetaldehyde:glutathione R-transferase (rxn04894), EC 2.5.1.18
   S-(2,2-Dichloro-1-hydroxy)ethyl glutathione → GSH + 2,2-Dichloroacetaldehyde  (cytosol)

3. RX:glutathione R-transferase (rxn04809), EC 2.5.1.18
   GSH + (1R,2S)-Naphthalene epoxide → (1R)-Hydroxy-(2R)-glutathionyl-1,2-dihydronaphthalene  (cytosol)

4. RX:glutathione R-transferase (rxn04810), EC 2.5.1.18
   GSH + (1S,2R)-Naphthalene epoxide → (1R)-Glutathionyl-(2R)-hydroxy-1,2-dihydronaphthalene  (cytosol)

5. RX:glutathione R-transferase (rxn04811), EC 2.5.1.18
   GSH + (1S,2R)-Naphthalene epoxide → (1S)-Hydroxy-(2S)-glutathionyl-1,2-dihydronaphthalene  (cytosol)

6. 1-Nitronaphthalene-7,8-oxide:glutathione R-transferase (rxn04830), EC 2.5.1.18
   GSH + 1-Nitronaphthalene-7,8-oxide → 1-Nitro-7-hydroxy-8-glutathionyl-7,8-dihydronaphthalene  (cytosol)

7. 1-Nitronaphthalene-7,8-oxide:glutathione R-transferase (rxn04831), EC 2.5.1.18
   GSH + 1-Nitronaphthalene-7,8-oxide → 1-Nitro-7-glutathionyl-8-hydroxy-7,8-dihydronaphthalene  (cytosol)

8. 1-Nitronaphthalene-5,6-oxide:glutathione R-transferase (rxn04832), EC 2.5.1.18
   GSH + 1-Nitronaphthalene-5,6-oxide → 1-Nitro-5-hydroxy-6-glutathionyl-5,6-dihydronaphthalene  (cytosol)

9. 1-Nitronaphthalene-5,6-oxide:glutathione R-transferase (rxn04833), EC 2.5.1.18
   GSH + 1-Nitronaphthalene-5,6-oxide → 1-Nitro-5-glutathionyl-6-hydroxy-5,6-dihydronaphthalene  (cytosol)

10. Bromobenzene-3,4-oxide:glutathione R-transferase (rxn04872), EC 2.5.1.18
   GSH + Bromobenzene-3,4-oxide ⇌ 3,4-Dihydro-3-hydroxy-4-S-glutathionyl bromobenzene  (cytosol)

11. Bromobenzene-2,3-oxide:glutathione R-transferase (rxn04873), EC 2.5.1.18
   GSH + Bromobenzene-2,3-oxide ⇌ 2,3-Dihydro-2-S-glutathionyl-3-hydroxy bromobenzene  (cytosol)

12. Benzo[a]pyrene-4,5-oxide:glutathione R-transferase (rxn04886), EC 2.5.1.18
   GSH + Benzo[a]pyrene-4,5-oxide → 4,5-Dihydro-4-hydroxy-5-S-glutathionyl-benzo[a]pyrene  (cytosol)

13. Benzo[a]pyrene-7,8-diol:glutathione R-transferase (rxn04887), EC 2.5.1.18
   GSH + Benzo[a]pyrene-7,8-diol ⇌ H2O + 7,8-Dihydro-7-hydroxy-8-S-glutathionyl-benzo[a]pyrene  (cytosol)

14. 1,1-Dichloroethylene epoxide:glutathione R-transferase (rxn04895), EC 2.5.1.18
   GSH + 2,2-Dichlorooxirane ⇌ H+ + Cl- + 2-(S-Glutathionyl)acetyl chloride  (cytosol)

15. Chloroacetyl chloride:glutathione R-transferase (rxn04896), EC 2.5.1.18
   GSH + Chloroacetyl chloride ⇌ H+ + Cl- + S-(2-Chloroacetyl)glutathione  (cytosol)

16. Trichloroethene:glutathione R-transferase (rxn04903), EC 2.5.1.18
   GSH + TCE ⇌ H+ + Cl- + DCVG  (cytosol)

17. 2-(S-Glutathionyl)acetyl chloride:glutathione R-transferase (rxn07181), EC 2.5.1.18
   GSH + 2-(S-Glutathionyl)acetyl chloride ⇌ H+ + Cl- + 2-(S-Glutathionyl)acetyl glutathione  (cytosol)

18. 1,2-Dibromoethane:glutathione R-transferase (rxn04916), EC 2.5.1.18
   GSH + 1,2-Dibromoethane ⇌ H+ + 2 HBr + Glutathione episulfonium ion  (cytosol)

19. 2-Bromoacetaldehyde:glutathione R-transferase (rxn04919), EC 2.5.1.18
   GSH + 2-Bromoacetaldehyde ⇌ H+ + HBr + S-(Formylmethyl)glutathione  (cytosol)

20. Chloral:NAD(P)+ oxidoreductase (rxn04907), EC 1.2.1.5
   NAD + Chloral hydrate → NADH + 2 H+ + Trichloroacetate  (cytosol)